Vitamins and Cofactor Biosynthesis in an organism or community that the file does not name
Subsystem of ModelinRefCondition_26dap_LL (SystemsBioinformatics/cbmpy), a genome-scale metabolic model of an organism or community that the file does not name. It holds 4 reactions.
The model file names no subsystems; reactions are grouped by the subsystem or pathway that their identifiers have in BiGG, VMH, KEGG or MetaCyc, so a group may be only a fragment of its pathway.

reaction | equation | compartment | EC | gene rule | PMID
cob(II)yrinic acid a,c-diamide reductase | Nicotinamide adenine dinucleotide - reduced + 2 Cob(II)yrinate a,c diamide => H+ + Nicotinamide adenine dinucleotide + 2 Cob(I)yrinate a,c diamide | cytosol | - | - | -
phosphopantothenate-cysteine ligase | CTP + L-Cysteine + D-4'-Phosphopantothenate => H+ + Phosphate + CDP + N-((R)-4-Phosphopantothenoyl)-L-cysteine | cytosol | 6.3.2.5 | - | -
adenosylcobinamide-phosphate synthase | ATP + Adenosyl cobyrinate hexaamide, Adenosylcobyric acid + D-1-Aminopropan-2-ol O-phosphate => ADP + H+ + Adenosyl cobinamide phosphate + Phosphate | cytosol | 6.3.1.10 | - | -
adenosylcobinamide-phosphate synthase | ATP + Adenosyl cobyrinate hexaamide, Adenosylcobyric acid + 1-Aminopropan-2-ol => ADP + H+ + Phosphate + Adenosyl cobinamide | cytosol | 6.3.1.10 | - | -